KB18 (AGStecher/OMM12-Resource): L-methionine salvage from L-homocysteine
Organism: Acutalibacter muris
3 reactions and 1 gene.

1. 5-Methyltetrahydrofolate:L-homocysteine S-methyltransferase (rxn00693_c0), EC 2.1.1.13
   Homocysteine + 5-Methyltetrahydrofolate => L-Methionine + Tetrahydrofolate  (cytosol)
   Genes: QQR30056_1

2. Trimethylaminoacetate:L-homosysteine S-methyltransferase (rxn02028_c0), EC 2.1.1.5
   Homocysteine + BET => L-Methionine + Dimethylglycine  (cytosol)
   Genes: QQR30056_1

3. 5-methyltetrahydropteroyltri-L-glutamate:L-selenohomocysteine Se-methyltransferase (rxn16206_c0), EC 2.1.1.13
   5-Methyltetrahydropteroyltri-L-glutamate + Selenohomocysteine <=> Tetrahydropteroyltri-L-glutamate + Selenomethionine  (cytosol)
   Genes: QQR30056_1